AGORA2 Streptococcus intermedius JTH08: Starch and sucrose metabolism
Organism: Streptococcus intermedius JTH08
18 reactions and 10 genes.

reaction | equation | compartment | EC | gene rule | PMID
FFSD: beta-fructofuranosidase | H2O + Sucrose 6-phosphate => D-Fructose + D-Glucose 6-phosphate | cytosol | 3.2.1.26 | g.27005.CDS.1098 | -
GLCS1: glycogen synthase (ADPGlc) | ADP alpha-D-glucoside(2-) => ADP + Glycogen + H+ | cytosol | 2.4.1.21 | g.27005.CDS.1801 | -
GLCP: glycogen phosphorylase | Glycogen + phosphate => D-Glucose 1-phosphate | cytosol | - | g.27005.CDS.1708 or g.27005.CDS.1205 | -
G16BPSi: 3 phospho D glyceroyl phosphate alpha D glucose 1 phosphate 6 phosphotransferase | 3-Phospho-D-glyceroyl phosphate + D-Glucose 1-phosphate => 3-Phospho-D-glycerate + Alpha-D-Glucose 1,6-bisphosphate | cytosol | - | g.27005.CDS.1752 | -
G1PPT: D Glucose 1 phosphate D glucose 1 phosphate 6 phosphotransferase | 2 D-Glucose 1-phosphate + H+ <=> Alpha-D-Glucose 1,6-bisphosphate + D-glucose | cytosol | - | g.27005.CDS.1626 | -
MLTP1: Maltodextrin phosphorylase (maltopentaose) | maltopentaose + phosphate <=> D-Glucose 1-phosphate + Maltotetraose | cytosol | 2.4.1.1 | g.27005.CDS.1708 | -
MLTP2: Maltodextrin phosphorylase (maltohexaose) | Maltohexaose + phosphate <=> D-Glucose 1-phosphate + maltopentaose | cytosol | 2.4.1.1 | g.27005.CDS.1708 | -
MLTP3: Maltodextrin phosphorylase (maltoheptaose) | maltoheptaose + phosphate <=> D-Glucose 1-phosphate + Maltohexaose | cytosol | 2.4.1.1 | g.27005.CDS.1708 | -
AMALT4: Amylomaltase (maltohexaose) | Maltose + Maltohexaose => D-glucose + maltoheptaose | cytosol | 2.4.1.25 | g.27005.CDS.1776 | -
AMALT3: Amylomaltase (maltopentaose) | Maltose + maltopentaose => D-glucose + Maltohexaose | cytosol | 2.4.1.25 | g.27005.CDS.1776 | -
AMALT2: Amylomaltase (maltotetraose) | Maltose + Maltotetraose => D-glucose + maltopentaose | cytosol | 2.4.1.25 | g.27005.CDS.1776 | -
MALT6PH: maltose-6-phosphate hydrolase | H2O + Maltose 6-phosphate => D-Glucose 6-phosphate + D-glucose | cytosol | 3.2.1.122 | - | -
MLTG1: Maltodextrin Glucosidase (Maltotriose) | H2O + maltotriose => D-glucose + Maltose | cytosol | 3.2.1.20 | - | -
AMALT1: Amylomaltase (maltotriose) | Maltose + maltotriose => D-glucose + Maltotetraose | cytosol | 2.4.1.25 | g.27005.CDS.1776 | -
MALT: Alpha-Glucosidase | H2O + Maltose => 2 D-glucose | cytosol | 3.2.1.20 | g.27005.CDS.813 | -
MALTATr: maltose O-acetyltransferase | Acetyl-CoA + Maltose <=> Acetyl-maltose + CoA | cytosol | 2.3.1.79 | g.27005.CDS.330 | -
PULLe: pullulane hydrolysis by alpha-1,6 pullulanase and alpha-amylase | 399 H2O + pullulan (n=1200 repeat units, alpha-1,4 and alph-1,6 bounds) => 400 maltotriose | extracellular space | 3.2.1.41 | - | -
TRE6PH: trehalose-6-phosphate hydrolase | H2O + alpha,alpha-Trehalose 6-phosphate => D-Glucose 6-phosphate + D-glucose | cytosol | 3.2.1.93 | g.27005.CDS.61 | -

Genes: g.27005.CDS.1776, g.27005.CDS.1098, g.27005.CDS.1752, g.27005.CDS.1626, g.27005.CDS.1708, g.27005.CDS.1205, g.27005.CDS.1801, g.27005.CDS.813, g.27005.CDS.330, g.27005.CDS.61